AGORA2 Staphylococcus aureus B40723: genome-scale metabolic model of Staphylococcus aureus B40723 (version 2.01)
AGORA2 reconstructs the metabolism of human-associated microbes: drafts from KBase/ModelSEED refined with the DEMETER pipeline (Heinken et al. 2023, PMID 36658342).

The model has 1403 reactions, 1170 metabolites and 829 genes. Metabolites by compartment: cytosol 1003, extracellular space 167.

Subsystems (reactions, genes):
- Transport, extracellular: 191, 147
- Exchange/demand reaction: 185, 112
- Glycerophospholipid metabolism: 157, 22
- Fatty acid synthesis: 124, 11
- Cell wall biosynthesis: 71, 32
- Nucleotide interconversion: 67, 30
- Valine, leucine, and isoleucine metabolism: 33, 26
- Glycolysis/gluconeogenesis: 33, 33
- Ubiquinone and other terpenoid-quinone biosynthesis: 24, 12
- Arginine and proline metabolism: 24, 25
- Folate metabolism: 24, 18
- Pyrimidine synthesis: 23, 14
- Glycine, serine, alanine, and threonine metabolism: 22, 23
- Citric acid cycle: 21, 21
- Pyruvate metabolism: 21, 26
- Pentose phosphate pathway: 20, 19
- Methionine and cysteine metabolism: 19, 20
- Peptide metabolism: 18, 3
- Histidine metabolism: 17, 16
- Reactions with no subsystem: 15, 20
- Vitamin B2 metabolism: 14, 13
- Aminosugar metabolism: 13, 16
- Thiamine metabolism: 12, 9
- Vitamin B12 metabolism: 11, 3
- CoA synthesis: 11, 10
- Purine synthesis: 11, 12
- Phenylalanine metabolism: 11, 12
- Purine catabolism: 10, 9
- Heme synthesis: 10, 10
- Pyrimidine catabolism: 10, 4
- NAD metabolism: 10, 8
- Galactose metabolism: 9, 6
- Tryptophan metabolism: 9, 14
- Fatty acid oxidation: 9, 8
- Lysine metabolism: 8, 8
- Alanine and aspartate metabolism: 8, 8
- Terpenoid backbone biosynthesis: 8, 5
- Drug metabolism: 7, 5
- Glutamate metabolism: 7, 10
- Glyoxylate and dicarboxylate metabolism: 7, 9
- Glutathione metabolism: 6, 4
- Urea cycle: 6, 7
- Cholesterol metabolism: 6, 5
- Fructose and mannose metabolism: 6, 6
- Propanoate metabolism: 5, 7
- Butanoate metabolism: 5, 6
- Squalene and cholesterol synthesis: 5, 5
- Starch and sucrose metabolism: 5, 3
- Unassigned: 5, 4
- Beta-alanine metabolism: 4, 3
- Nucleotide salvage pathway: 4, 4
- Biotin metabolism: 4, 5
- Pentose and glucuronate interconversions: 3, 3
- Naphthalene degradation: 3, 1
- Inositol phosphate metabolism: 3, 1
- Tyrosine metabolism: 3, 4
- ROS detoxification: 3, 8
- Polycyclic aromatic hydrocarbon degradation: 2, 1
- Vitamin B6 metabolism: 2, 3
- Aminobenzoate degradation: 2, 2
- Methane metabolism: 2, 2
- Oxidative phosphorylation: 2, 5
- tRNA Charging: 2, 2
- Nitrogen metabolism: 2, 1
- Sulfur metabolism: 2, 4
- Benzoate degradation: 1, 1
- Tetrahydrobiopterin metabolism: 1, 1
- Miscellaneous: 1, 0
- Selenoamino acid metabolism: 1, 1
- Biosynthesis of siderophore group nonribosomal peptides: 1, 1
- Lipoate metabolism: 1, 2
- Others: 1, 1